iCN718 strain model 696749.3: Fructose and mannose metabolism
Organism: Acinetobacter baumannii strain 696749.3
6 reactions and 15 genes.

- ATP C10H12N5O13P3 + D-Fructose 1-phosphate → ADP C10H12N5O10P2 + D-Fructose 1,6-bisphosphate + H+ in the cytosol. Fructose-1-phosphate kinase (EC 2.7.1.56), encoded by ABAYE1613.
- D-Fructose 1-phosphate → Dihydroxyacetone phosphate + D-Glyceraldehyde in the cytosol. D Fructose 1 phosphate D glyceraldehyde 3 phosphate lyase (EC 4.1.2.13), encoded by ABAYE2088.
- L-Fuculose 1-phosphate ⇌ Dihydroxyacetone phosphate + L-Lactaldehyde in the cytosol. L-fuculose 1-phosphate aldolase (EC 4.1.2.17), encoded by ABAYE3670.
- D-Mannose 1-phosphate ⇌ D-Mannose 6-phosphate in the cytosol. Phosphomannomutase (EC 5.4.2.8), encoded by ABAYE2928 or ABAYE3800.
- D-Mannose 6-phosphate ⇌ D-Fructose 6-phosphate in the cytosol. Mannose-6-phosphate isomerase (EC 5.3.1.8), no gene assigned.
- NADP+ + D-Sorbitol 6-phosphate ⇌ H+ + NADPH + Sorbose 1-phosphate in the cytosol. L-sorbosone dehydrogenase, encoded by ABAYE0043 or ABAYE0109 or ABAYE0479 or ABAYE1356 or ABAYE2589 or ABAYE2607 or ABAYE2613 or ABAYE2845 or ABAYE3187 or ABAYE3378.

Genes: ABAYE1613, ABAYE2088, ABAYE2928, ABAYE3800, ABAYE0043, ABAYE0109, ABAYE0479, ABAYE1356, ABAYE2589, ABAYE2607, ABAYE2613, ABAYE2845, ABAYE3187, ABAYE3378, ABAYE3670